One subsystem of model_Cauris2020 (icakin/Candidas), a genome-scale metabolic model of an organism or community that the file does not name: 3 reactions and 2 genes.

reaction | equation | compartment | EC | gene rule | PMID
2 trans,trans-Farnesyl diphosphate => Diphosphate + Presqualene diphosphate | 2 C00448_trans,trans-Farnesyl diphosphate -> C03428_Presqualene diphosphate + C00013_Diphosphate | cytoplasmic | 2.5.1.96, 2.5.1.21 | CJI97_004865 | -
Presqualene diphosphate + NADPH + H+ => Diphosphate + Squalene + NADP+ | C00005_NADPH + C00080_H+ + C03428_Presqualene diphosphate -> C00751_Squalene + C00006_NADP+ + C00013_Diphosphate | cytoplasmic | 2.5.1.21 | CJI97_004865 | -
Oxygen + 2 H+ + Squalene + [Reduced NADPH---hemoprotein reductase] => H2O + (S)-2,3-Epoxysqualene + [Oxidized NADPH---hemoprotein reductase] | C00751_Squalene + C03024_[Reduced NADPH---hemoprotein reductase] + C00007_Oxygen + 2 C00080_H+ -> C01054_(S)-2,3-Epoxysqualene + C00001 + C03161_[Oxidized NADPH---hemoprotein reductase] | cytoplasmic | 1.14.14.17 | CJI97_000262 | -

Subsystem: Sesquiterpenoid and triterpenoid biosynthesis